D-Alanine metabolism in an organism or community that the file does not name
Subsystem of iAN1128_sucrose (SBGlab/PROMICON), a genome-scale metabolic model of an organism or community that the file does not name. It holds 3 reactions and 3 genes.
The model file names no subsystems; reactions are grouped by the subsystem or pathway that their identifiers have in BiGG, VMH, KEGG or MetaCyc, so a group may be only a fragment of its pathway.

- L-Alanine <=> D-Alanine in the cytosol. L-Alanine racemase, encoded by RPA3085.
- D-Alanine + 2-Oxoglutarate <=> D-Glutamate + Pyruvate in the cytosol. D-Alanine2-oxoglutarate aminotransferase, encoded by RPA2596.
- ATP + 2 D-Alanine => ADP + D-Alanyl-D-alanine + H + Orthophosphate in the cytosol. D-AlanineD-Alanine ligase (ADP-forming), encoded by RPA3525.

Genes: RPA3085, RPA2596, RPA3525